Pathway: Homologous recombination - Paenarthrobacter sp. YJN-D
KEGG pathway payn03440
Organism: Paenarthrobacter sp. YJN-D (Prokaryotes > Bacteria > Actinomycetota > Paenarthrobacter)
Derived from the reference map by orthology, which does not show that the pathway is active here.
Only part of this genome's gene assignments is listed here.
Class: Genetic Information Processing > Replication and repair

Genes:
  HMI60_11625: polyribonucleotide nucleotidyltransferase [K00962; EC 2.7.7.8]
  ruvC (HMI60_03955): (GenBank) crossover junction endodeoxyribonuclease RuvC [K01159; EC 3.1.21.10]
  dnaB (HMI60_19865): (GenBank) replicative DNA helicase [K02314; EC 5.6.2.3]
  HMI60_11215: DNA primase [K02316; EC 2.7.7.101]
  polA (HMI60_02740): (GenBank) DNA polymerase I [K02335; EC 2.7.7.7]
  dnaE (HMI60_01260): (GenBank) DNA polymerase III subunit alpha [K02337; EC 2.7.7.7]
  dnaN (HMI60_00010): (GenBank) DNA polymerase III subunit beta [K02338; EC 2.7.7.7]
  holA (HMI60_03690): (GenBank) DNA polymerase III subunit delta [K02340; EC 2.7.7.7]
  HMI60_08125: DNA polymerase III subunit delta' [K02341; EC 2.7.7.7]
  HMI60_12330: exonuclease [K02342; EC 2.7.7.7]
  HMI60_13275: 3'-5' exonuclease [K02342; EC 2.7.7.7]
  HMI60_07115: DNA polymerase III subunit gamma and tau [K02343; EC 2.7.7.7]
  HMI60_12300: exonuclease SbcCD subunit D [K03547]
  ruvB (HMI60_03945): (GenBank) Holliday junction branch migration DNA helicase RuvB [K03551; EC 5.6.2.4]
  recA (HMI60_11745): recombination protein RecA [K03553]
  recO (HMI60_03600): DNA repair protein RecO (recombination protein O) [K03584]
  recF (HMI60_00020): DNA replication and repair protein RecF [K03629]
  recN (HMI60_00900): DNA repair protein RecN (Recombination protein N) [K03631]
  HMI60_07945: ATP-dependent DNA helicase RecQ [K03654; EC 5.6.2.4]
  HMI60_08555: ATP-dependent DNA helicase RecQ [K03654; EC 5.6.2.4]
  HMI60_04820: ATP-dependent DNA helicase RecG [K03655; EC 5.6.2.4]
  pcrA (HMI60_09060): (GenBank) DNA helicase PcrA [K03657; EC 5.6.2.4]
  HMI60_13245: ATP-dependent DNA helicase UvrD2 [K03657; EC 5.6.2.4]
  HMI60_13260: ATP-dependent helicase [K03657; EC 5.6.2.4]
  HMI60_03750: primosomal protein N' [K04066; EC 5.6.2.4]
